Fatty acid metabolism - Planococcus dechangensis
KEGG pathway pdec01212
Organism: Planococcus dechangensis (Prokaryotes > Bacteria > Bacilli > Planococcus)
Derived from the reference map by orthology, which does not show that the pathway is active here.
Class: Pathway map

Fatty acid biosynthesis, elongation (module M00083, complete in this genome)
(1) Acetyl-[acyl-carrier protein] + Malonyl-[acyl-carrier protein] => Acetoacetyl-[acp]. Acetyl-[acyl-carrier protein] + Malonyl-[acyl-carrier protein] <=> Acetoacetyl-[acp] + CO2 + Acyl-carrier protein (R04355, EC 2.3.1.179). Catalysed by 3-oxoacyl-[acyl-carrier-protein] synthase II: fabF (H1Q58_10990).
(2) Acetoacetyl-[acp] => (3R)-3-Hydroxybutanoyl-[acyl-carrier protein]. (3R)-3-Hydroxybutanoyl-[acyl-carrier protein] + NADP+ <=> Acetoacetyl-[acp] + NADPH + H+ (R04533, EC 1.1.1.100). Catalysed by 3-oxoacyl-[acyl-carrier protein] reductase: H1Q58_01975, H1Q58_09810, fabG (H1Q58_10095).
(3) (3R)-3-Hydroxybutanoyl-[acyl-carrier protein] => But-2-enoyl-[acyl-carrier protein]. (3R)-3-Hydroxybutanoyl-[acyl-carrier protein] <=> But-2-enoyl-[acyl-carrier protein] + H2O (R04428, EC 4.2.1.59). Catalysed by 3-hydroxyacyl-[acyl-carrier-protein] dehydratase: fabZ (H1Q58_13065).
(4) But-2-enoyl-[acyl-carrier protein] => Butyryl-[acp]. Butyryl-[acp] + NAD+ <=> But-2-enoyl-[acyl-carrier protein] + NADH + H+ (R04429, EC 1.3.1.9). Catalysed by enoyl-[acyl-carrier protein] reductase I: fabI (H1Q58_10860). Alternatively: Butyryl-[acp] + NADP+ <=> But-2-enoyl-[acyl-carrier protein] + NADPH + H+ (R04430, EC 1.3.1.10, 1.3.1.104). Catalysed by enoyl-[acyl-carrier protein] reductase I: fabI; enoyl-[acyl-carrier protein] reductase III: fabL (H1Q58_04960).
(5) Butyryl-[acp] + Malonyl-[acyl-carrier protein] => 3-Oxohexanoyl-[acp]. Butyryl-[acp] + Malonyl-[acyl-carrier protein] <=> 3-Oxohexanoyl-[acp] + CO2 + Acyl-carrier protein (R04952, EC 2.3.1.179). Catalysed by 3-oxoacyl-[acyl-carrier-protein] synthase II: fabF.
(6) 3-Oxohexanoyl-[acp] => (3R)-3-Hydroxyhexanoyl-[acyl-carrier protein]. (3R)-3-Hydroxyhexanoyl-[acyl-carrier protein] + NADP+ <=> 3-Oxohexanoyl-[acp] + NADPH + H+ (R04953, EC 1.1.1.100). Catalysed by 3-oxoacyl-[acyl-carrier protein] reductase: H1Q58_01975, H1Q58_09810, fabG.
(7) (3R)-3-Hydroxyhexanoyl-[acyl-carrier protein] => trans-Hex-2-enoyl-[acp]. (3R)-3-Hydroxyhexanoyl-[acyl-carrier protein] <=> trans-Hex-2-enoyl-[acp] + H2O (R04954, EC 4.2.1.59). Catalysed by 3-hydroxyacyl-[acyl-carrier-protein] dehydratase: fabZ.
(8) trans-Hex-2-enoyl-[acp] => Hexanoyl-[acp]. Hexanoyl-[acp] + NAD+ <=> trans-Hex-2-enoyl-[acp] + NADH + H+ (R04955, EC 1.3.1.9). Catalysed by enoyl-[acyl-carrier protein] reductase I: fabI. Alternatively: Hexanoyl-[acp] + NADP+ <=> trans-Hex-2-enoyl-[acp] + NADPH + H+ (R04956, EC 1.3.1.10, 1.3.1.104). Catalysed by enoyl-[acyl-carrier protein] reductase I: fabI; enoyl-[acyl-carrier protein] reductase III: fabL.
(9) Hexanoyl-[acp] + Malonyl-[acyl-carrier protein] => 3-Oxooctanoyl-[acp]. Hexanoyl-[acp] + Malonyl-[acyl-carrier protein] <=> 3-Oxooctanoyl-[acp] + CO2 + Acyl-carrier protein (R04957, EC 2.3.1.179). Catalysed by 3-oxoacyl-[acyl-carrier-protein] synthase II: fabF.
(10) 3-Oxooctanoyl-[acp] => (3R)-3-Hydroxyoctanoyl-[acyl-carrier protein]. (3R)-3-Hydroxyoctanoyl-[acyl-carrier protein] + NADP+ <=> 3-Oxooctanoyl-[acp] + NADPH + H+ (R04536, EC 1.1.1.100). Catalysed by 3-oxoacyl-[acyl-carrier protein] reductase: H1Q58_01975, H1Q58_09810, fabG.
(11) (3R)-3-Hydroxyoctanoyl-[acyl-carrier protein] => trans-Oct-2-enoyl-[acp]. (3R)-3-Hydroxyoctanoyl-[acyl-carrier protein] <=> trans-Oct-2-enoyl-[acp] + H2O (R04537, EC 4.2.1.59). Catalysed by 3-hydroxyacyl-[acyl-carrier-protein] dehydratase: fabZ.
(12) trans-Oct-2-enoyl-[acp] => Octanoyl-[acp]. Octanoyl-[acp] + NAD+ <=> trans-Oct-2-enoyl-[acp] + NADH + H+ (R04958, EC 1.3.1.9). Catalysed by enoyl-[acyl-carrier protein] reductase I: fabI. Alternatively: Octanoyl-[acp] + NADP+ <=> trans-Oct-2-enoyl-[acp] + NADPH + H+ (R04959, EC 1.3.1.10, 1.3.1.104). Catalysed by enoyl-[acyl-carrier protein] reductase I: fabI; enoyl-[acyl-carrier protein] reductase III: fabL.
(13) Octanoyl-[acp] + Malonyl-[acyl-carrier protein] => 3-Oxodecanoyl-[acp]. Octanoyl-[acp] + Malonyl-[acyl-carrier protein] <=> 3-Oxodecanoyl-[acp] + CO2 + Acyl-carrier protein (R04960, EC 2.3.1.179). Catalysed by 3-oxoacyl-[acyl-carrier-protein] synthase II: fabF.
(14) 3-Oxodecanoyl-[acp] => (3R)-3-Hydroxydecanoyl-[acyl-carrier protein]. (3R)-3-Hydroxydecanoyl-[acyl-carrier protein] + NADP+ <=> 3-Oxodecanoyl-[acp] + NADPH (R04534, EC 1.1.1.100). Catalysed by 3-oxoacyl-[acyl-carrier protein] reductase: H1Q58_01975, H1Q58_09810, fabG.
(15) (3R)-3-Hydroxydecanoyl-[acyl-carrier protein] => trans-Dec-2-enoyl-[acp]. (3R)-3-Hydroxydecanoyl-[acyl-carrier protein] <=> trans-Dec-2-enoyl-[acp] + H2O (R04535, EC 4.2.1.59). Catalysed by 3-hydroxyacyl-[acyl-carrier-protein] dehydratase: fabZ.
(16) trans-Dec-2-enoyl-[acp] => Decanoyl-[acp]. Decanoyl-[acp] + NAD+ <=> trans-Dec-2-enoyl-[acp] + NADH + H+ (R04961, EC 1.3.1.9). Catalysed by enoyl-[acyl-carrier protein] reductase I: fabI. Alternatively: Decanoyl-[acp] + NADP+ <=> trans-Dec-2-enoyl-[acp] + NADPH + H+ (R04962, EC 1.3.1.10, 1.3.1.104). Catalysed by enoyl-[acyl-carrier protein] reductase I: fabI; enoyl-[acyl-carrier protein] reductase III: fabL.
(17) Decanoyl-[acp] + Malonyl-[acyl-carrier protein] => 3-Oxododecanoyl-[acp]. Decanoyl-[acp] + Malonyl-[acyl-carrier protein] <=> 3-Oxododecanoyl-[acp] + CO2 + Acyl-carrier protein (R04963, EC 2.3.1.179). Catalysed by 3-oxoacyl-[acyl-carrier-protein] synthase II: fabF.
(18) 3-Oxododecanoyl-[acp] => (3R)-3-Hydroxydodecanoyl-[acyl-carrier protein]. (3R)-3-Hydroxydodecanoyl-[acyl-carrier protein] + NADP+ <=> 3-Oxododecanoyl-[acp] + NADPH + H+ (R04964, EC 1.1.1.100). Catalysed by 3-oxoacyl-[acyl-carrier protein] reductase: H1Q58_01975, H1Q58_09810, fabG.
(19) (3R)-3-Hydroxydodecanoyl-[acyl-carrier protein] => trans-Dodec-2-enoyl-[acp]. (3R)-3-Hydroxydodecanoyl-[acyl-carrier protein] <=> trans-Dodec-2-enoyl-[acp] + H2O (R04965, EC 4.2.1.59). Catalysed by 3-hydroxyacyl-[acyl-carrier-protein] dehydratase: fabZ.
(20) trans-Dodec-2-enoyl-[acp] => Dodecanoyl-[acyl-carrier protein]. Dodecanoyl-[acyl-carrier protein] + NAD+ <=> trans-Dodec-2-enoyl-[acp] + NADH + H+ (R04724, EC 1.3.1.9). Catalysed by enoyl-[acyl-carrier protein] reductase I: fabI. Alternatively: Dodecanoyl-[acyl-carrier protein] + NADP+ <=> trans-Dodec-2-enoyl-[acp] + NADPH + H+ (R04725, EC 1.3.1.10, 1.3.1.104). Catalysed by enoyl-[acyl-carrier protein] reductase I: fabI; enoyl-[acyl-carrier protein] reductase III: fabL.
(21) Dodecanoyl-[acyl-carrier protein] + Malonyl-[acyl-carrier protein] => 3-Oxotetradecanoyl-[acp]. Dodecanoyl-[acyl-carrier protein] + Malonyl-[acyl-carrier protein] <=> 3-Oxotetradecanoyl-[acp] + CO2 + Acyl-carrier protein (R04726, EC 2.3.1.179). Catalysed by 3-oxoacyl-[acyl-carrier-protein] synthase II: fabF.
(22) 3-Oxotetradecanoyl-[acp] => (3R)-3-Hydroxytetradecanoyl-[acyl-carrier protein]. (3R)-3-Hydroxytetradecanoyl-[acyl-carrier protein] + NADP+ <=> 3-Oxotetradecanoyl-[acp] + NADPH + H+ (R04566, EC 1.1.1.100). Catalysed by 3-oxoacyl-[acyl-carrier protein] reductase: H1Q58_01975, H1Q58_09810, fabG.
(23) (3R)-3-Hydroxytetradecanoyl-[acyl-carrier protein] => trans-Tetradec-2-enoyl-[acp]. (3R)-3-Hydroxytetradecanoyl-[acyl-carrier protein] <=> trans-Tetradec-2-enoyl-[acp] + H2O (R04568, EC 4.2.1.59). Catalysed by 3-hydroxyacyl-[acyl-carrier-protein] dehydratase: fabZ.
(24) trans-Tetradec-2-enoyl-[acp] => Tetradecanoyl-[acp]. Tetradecanoyl-[acp] + NAD+ <=> trans-Tetradec-2-enoyl-[acp] + NADH + H+ (R04966, EC 1.3.1.9). Catalysed by enoyl-[acyl-carrier protein] reductase I: fabI. Alternatively: Tetradecanoyl-[acp] + NADP+ <=> trans-Tetradec-2-enoyl-[acp] + NADPH + H+ (R04967, EC 1.3.1.10, 1.3.1.104). Catalysed by enoyl-[acyl-carrier protein] reductase I: fabI; enoyl-[acyl-carrier protein] reductase III: fabL.
(25) Tetradecanoyl-[acp] + Malonyl-[acyl-carrier protein] => 3-Oxohexadecanoyl-[acp]. Tetradecanoyl-[acp] + Malonyl-[acyl-carrier protein] <=> 3-Oxohexadecanoyl-[acp] + CO2 + Acyl-carrier protein (R04968, EC 2.3.1.179). Catalysed by 3-oxoacyl-[acyl-carrier-protein] synthase II: fabF.
(26) 3-Oxohexadecanoyl-[acp] => (3R)-3-Hydroxypalmitoyl-[acyl-carrier protein]. (3R)-3-Hydroxypalmitoyl-[acyl-carrier protein] + NADP+ <=> 3-Oxohexadecanoyl-[acp] + NADPH + H+ (R04543, EC 1.1.1.100). Catalysed by 3-oxoacyl-[acyl-carrier protein] reductase: H1Q58_01975, H1Q58_09810, fabG.
(27) (3R)-3-Hydroxypalmitoyl-[acyl-carrier protein] => trans-Hexadec-2-enoyl-[acp]. (3R)-3-Hydroxypalmitoyl-[acyl-carrier protein] <=> trans-Hexadec-2-enoyl-[acp] + H2O (R04544, EC 4.2.1.59). Catalysed by 3-hydroxyacyl-[acyl-carrier-protein] dehydratase: fabZ.
(28) trans-Hexadec-2-enoyl-[acp] => Hexadecanoyl-[acp]. Hexadecanoyl-[acp] + NAD+ <=> trans-Hexadec-2-enoyl-[acp] + NADH + H+ (R04969, EC 1.3.1.9). Catalysed by enoyl-[acyl-carrier protein] reductase I: fabI. Alternatively: Hexadecanoyl-[acp] + NADP+ <=> trans-Hexadec-2-enoyl-[acp] + NADPH + H+ (R04970, EC 1.3.1.10, 1.3.1.104). Catalysed by enoyl-[acyl-carrier protein] reductase I: fabI; enoyl-[acyl-carrier protein] reductase III: fabL.

beta-Oxidation (module M00087, complete in this genome)
(1) Palmitoyl-CoA => trans-Hexadec-2-enoyl-CoA. Palmitoyl-CoA + FAD <=> trans-Hexadec-2-enoyl-CoA + FADH2 (R01279, EC 1.3.8.7). Catalysed by acyl-CoA dehydrogenase: H1Q58_02435, H1Q58_14035.
(2) trans-Hexadec-2-enoyl-CoA <=> (S)-3-Hydroxyhexadecanoyl-CoA. (S)-3-Hydroxyhexadecanoyl-CoA <=> trans-Hexadec-2-enoyl-CoA + H2O (R04738, EC 4.2.1.17). Catalysed by enoyl-CoA hydratase: H1Q58_06785.
(3) (S)-3-Hydroxyhexadecanoyl-CoA <=> 3-Oxopalmitoyl-CoA. (S)-3-Hydroxyhexadecanoyl-CoA + NAD+ <=> 3-Oxopalmitoyl-CoA + NADH + H+ (R04737, EC 1.1.1.35). Catalysed by 3-hydroxyacyl-CoA dehydrogenase: H1Q58_05705.
(4) 3-Oxopalmitoyl-CoA <=> Tetradecanoyl-CoA + Acetyl-CoA. Tetradecanoyl-CoA + Acetyl-CoA <=> CoA + 3-Oxopalmitoyl-CoA (R03991, EC 2.3.1.16). Catalysed by acetyl-CoA acyltransferase: H1Q58_02425, H1Q58_05710.
(5) Tetradecanoyl-CoA => trans-Tetradec-2-enoyl-CoA. Tetradecanoyl-CoA + FAD <=> trans-Tetradec-2-enoyl-CoA + FADH2 (R03990, EC 1.3.8.7). Catalysed by acyl-CoA dehydrogenase: H1Q58_02435, H1Q58_14035.
(6) trans-Tetradec-2-enoyl-CoA <=> (S)-3-Hydroxytetradecanoyl-CoA. (S)-3-Hydroxytetradecanoyl-CoA <=> trans-Tetradec-2-enoyl-CoA + H2O (R04740, EC 4.2.1.17). Catalysed by enoyl-CoA hydratase: H1Q58_06785.
(7) (S)-3-Hydroxytetradecanoyl-CoA <=> 3-Oxotetradecanoyl-CoA. (S)-3-Hydroxytetradecanoyl-CoA + NAD+ <=> 3-Oxotetradecanoyl-CoA + NADH (R04739, EC 1.1.1.35). Catalysed by 3-hydroxyacyl-CoA dehydrogenase: H1Q58_05705.
(8) 3-Oxotetradecanoyl-CoA <=> Lauroyl-CoA + Acetyl-CoA. Lauroyl-CoA + Acetyl-CoA <=> CoA + 3-Oxotetradecanoyl-CoA (R03858, EC 2.3.1.16). Catalysed by acetyl-CoA acyltransferase: H1Q58_02425, H1Q58_05710.
(9) Lauroyl-CoA => 2-trans-Dodecenoyl-CoA. Lauroyl-CoA + FAD <=> 2-trans-Dodecenoyl-CoA + FADH2 (R03857, EC 1.3.8.7). Catalysed by acyl-CoA dehydrogenase: H1Q58_02435, H1Q58_14035.
(10) 2-trans-Dodecenoyl-CoA <=> (S)-3-Hydroxydodecanoyl-CoA. (S)-3-Hydroxydodecanoyl-CoA <=> 2-trans-Dodecenoyl-CoA + H2O (R04170, EC 4.2.1.17). Catalysed by enoyl-CoA hydratase: H1Q58_06785.
(11) (S)-3-Hydroxydodecanoyl-CoA <=> 3-Oxododecanoyl-CoA. (S)-3-Hydroxydodecanoyl-CoA + NAD+ <=> 3-Oxododecanoyl-CoA + NADH + H+ (R04741, EC 1.1.1.35). Catalysed by 3-hydroxyacyl-CoA dehydrogenase: H1Q58_05705.
(12) 3-Oxododecanoyl-CoA <=> Decanoyl-CoA + Acetyl-CoA. Decanoyl-CoA + Acetyl-CoA <=> CoA + 3-Oxododecanoyl-CoA (R04742, EC 2.3.1.16). Catalysed by acetyl-CoA acyltransferase: H1Q58_02425, H1Q58_05710.
(13) Decanoyl-CoA => trans-Dec-2-enoyl-CoA. Decanoyl-CoA + FAD <=> trans-Dec-2-enoyl-CoA + FADH2 (R04754, EC 1.3.8.7). Catalysed by acyl-CoA dehydrogenase: H1Q58_02435, H1Q58_14035.
(14) trans-Dec-2-enoyl-CoA <=> (S)-Hydroxydecanoyl-CoA. (S)-Hydroxydecanoyl-CoA <=> trans-Dec-2-enoyl-CoA + H2O (R04744, EC 4.2.1.17). Catalysed by enoyl-CoA hydratase: H1Q58_06785.
(15) (S)-Hydroxydecanoyl-CoA <=> 3-Oxodecanoyl-CoA. (S)-Hydroxydecanoyl-CoA + NAD+ <=> 3-Oxodecanoyl-CoA + NADH + H+ (R04743, EC 1.1.1.35). Catalysed by 3-hydroxyacyl-CoA dehydrogenase: H1Q58_05705.
(16) 3-Oxodecanoyl-CoA <=> Octanoyl-CoA + Acetyl-CoA. Octanoyl-CoA + Acetyl-CoA <=> CoA + 3-Oxodecanoyl-CoA (R03778, EC 2.3.1.16). Catalysed by acetyl-CoA acyltransferase: H1Q58_02425, H1Q58_05710.
(17) Octanoyl-CoA => trans-Oct-2-enoyl-CoA. Octanoyl-CoA + FAD <=> trans-Oct-2-enoyl-CoA + FADH2 (R03777, EC 1.3.8.7). Catalysed by acyl-CoA dehydrogenase: H1Q58_02435, H1Q58_14035.
(18) trans-Oct-2-enoyl-CoA <=> (S)-3-Hydroxyoctanoyl-CoA. (S)-3-Hydroxyoctanoyl-CoA <=> trans-Oct-2-enoyl-CoA + H2O (R04746, EC 4.2.1.17). Catalysed by enoyl-CoA hydratase: H1Q58_06785.
(19) (S)-3-Hydroxyoctanoyl-CoA <=> 3-Oxooctanoyl-CoA. (S)-3-Hydroxyoctanoyl-CoA + NAD+ <=> 3-Oxooctanoyl-CoA + NADH + H+ (R04745, EC 1.1.1.35). Catalysed by 3-hydroxyacyl-CoA dehydrogenase: H1Q58_05705.
(20) 3-Oxooctanoyl-CoA <=> Hexanoyl-CoA + Acetyl-CoA. Hexanoyl-CoA + Acetyl-CoA <=> CoA + 3-Oxooctanoyl-CoA (R04747, EC 2.3.1.16). Catalysed by acetyl-CoA acyltransferase: H1Q58_02425, H1Q58_05710.
(21) Hexanoyl-CoA => trans-Hex-2-enoyl-CoA. Hexanoyl-CoA + FAD <=> trans-Hex-2-enoyl-CoA + FADH2 (R04751, EC 1.3.8.1, 1.3.8.7). Catalysed by butyryl-CoA dehydrogenase: H1Q58_13255; acyl-CoA dehydrogenase: H1Q58_02435, H1Q58_14035.
(22) trans-Hex-2-enoyl-CoA <=> (S)-Hydroxyhexanoyl-CoA. Reaction R04749. No gene is listed for this step.
(23) (S)-Hydroxyhexanoyl-CoA <=> 3-Oxohexanoyl-CoA. (S)-Hydroxyhexanoyl-CoA + NAD+ <=> 3-Oxohexanoyl-CoA + NADH + H+ (R04748, EC 1.1.1.35). Catalysed by 3-hydroxyacyl-CoA dehydrogenase: H1Q58_05705.
(24) 3-Oxohexanoyl-CoA <=> Butanoyl-CoA + Acetyl-CoA. Acetyl-CoA + Butanoyl-CoA <=> CoA + 3-Oxohexanoyl-CoA (R01177, EC 2.3.1.16, 2.3.1.9). Catalysed by acetyl-CoA C-acetyltransferase: H1Q58_09595, H1Q58_13270; acetyl-CoA acyltransferase: H1Q58_02425, H1Q58_05710.
(25) Butanoyl-CoA <=> Crotonoyl-CoA. Butanoyl-CoA + FAD <=> FADH2 + Crotonoyl-CoA (R01175, EC 1.3.8.1, 1.3.8.7). Catalysed by butyryl-CoA dehydrogenase: H1Q58_13255; acyl-CoA dehydrogenase: H1Q58_02435, H1Q58_14035.
(26) Crotonoyl-CoA <=> (S)-3-Hydroxybutanoyl-CoA. (S)-3-Hydroxybutanoyl-CoA <=> Crotonoyl-CoA + H2O (R03026, EC 4.2.1.17). Catalysed by enoyl-CoA hydratase: H1Q58_06785.
(27) (S)-3-Hydroxybutanoyl-CoA <=> Acetoacetyl-CoA. (S)-3-Hydroxybutanoyl-CoA + NAD+ <=> Acetoacetyl-CoA + NADH + H+ (R01975, EC 1.1.1.35). Catalysed by 3-hydroxyacyl-CoA dehydrogenase: H1Q58_05705.
(28) Acetoacetyl-CoA <=> Acetyl-CoA. 2 Acetyl-CoA <=> CoA + Acetoacetyl-CoA (R00238, EC 2.3.1.16, 2.3.1.9). Catalysed by acetyl-CoA C-acetyltransferase: H1Q58_09595, H1Q58_13270; acetyl-CoA acyltransferase: H1Q58_02425, H1Q58_05710.

Fatty acid biosynthesis, initiation (module M00082, complete in this genome)
(1) Acetyl-CoA => Malonyl-CoA. ATP + Acetyl-CoA + HCO3- <=> ADP + Orthophosphate + Malonyl-CoA (R00742, EC 6.4.1.2). Catalysed by acetyl-CoA carboxylase, biotin carboxylase subunit: accC (H1Q58_07695), H1Q58_10410; acetyl-CoA carboxylase carboxyl transferase subunit alpha: H1Q58_06570; acetyl-CoA carboxylase carboxyl transferase subunit beta: H1Q58_06565; acetyl-CoA carboxylase biotin carboxyl carrier protein: accB (H1Q58_07690), H1Q58_10405.
(2) Malonyl-CoA => Malonyl-[acyl-carrier protein]. Malonyl-CoA + Acyl-carrier protein <=> CoA + Malonyl-[acyl-carrier protein] (R01626, EC 2.3.1.39). Catalysed by [acyl-carrier-protein] S-malonyltransferase: fabD (H1Q58_10100).
(3) From the substrate of step 1: Acetyl-CoA => Acetyl-[acyl-carrier protein]. Reaction R01624. No gene is listed for this step.
(4) Acetyl-[acyl-carrier protein] + Malonyl-[acyl-carrier protein] => Acetoacetyl-[acp]. Reaction R04355 (fabF), as in step 1 of module M00083.
Alternative to steps 3-4: Acetyl-CoA + Malonyl-[acyl-carrier protein] => Acetoacetyl-[acp]. Acetyl-CoA + Malonyl-[acyl-carrier protein] <=> Acetoacetyl-[acp] + CoA + CO2 (R10707, EC 2.3.1.180). Catalysed by 3-oxoacyl-[acyl-carrier-protein] synthase III: H1Q58_10995, H1Q58_15085.

Further reactions
Hexadecanoic acid => Palmitoyl-CoA. ATP + Hexadecanoic acid + CoA <=> AMP + Palmitoyl-CoA + Diphosphate (R01280, EC 6.2.1.3). Catalysed by long-chain-fatty-acid---CoA ligase: H1Q58_04045, H1Q58_05435, H1Q58_06775.
Hexadecanoyl-[acp] => 3-Oxostearoyl-[acp]. Hexadecanoyl-[acp] + Malonyl-[acyl-carrier protein] <=> 3-Oxostearoyl-[acp] + Acyl-carrier protein + CO2 (R07762, EC 2.3.1.179). Catalysed by 3-oxoacyl-[acyl-carrier-protein] synthase II: fabF.
3-Oxostearoyl-[acp] => (3R)-3-Hydroxyoctadecanoyl-[acyl-carrier protein]. 3-Oxostearoyl-[acp] + NADPH + H+ <=> (3R)-3-Hydroxyoctadecanoyl-[acyl-carrier protein] + NADP+ (R07763, EC 1.1.1.100). Catalysed by 3-oxoacyl-[acyl-carrier protein] reductase: H1Q58_01975, H1Q58_09810, fabG.
(3R)-3-Hydroxyoctadecanoyl-[acyl-carrier protein] => (2E)-Octadecenoyl-[acp]. (3R)-3-Hydroxyoctadecanoyl-[acyl-carrier protein] <=> (2E)-Octadecenoyl-[acp] + H2O (R07764, EC 2.3.1.-, 4.2.1.-). Catalysed by 3-hydroxyacyl-[acyl-carrier-protein] dehydratase: fabZ.
(2E)-Octadecenoyl-[acp] => Octadecanoyl-[acyl-carrier protein]. (2E)-Octadecenoyl-[acp] + NADH + H+ <=> Octadecanoyl-[acyl-carrier protein] + NAD+ (R07765, EC 1.3.1.9). Catalysed by enoyl-[acyl-carrier protein] reductase I: fabI.

Modules complete in this genome
beta-Oxidation, acyl-CoA synthesis (M00086)
Fatty acid biosynthesis, initiation (M00082)
Fatty acid biosynthesis, elongation (M00083)
beta-Oxidation (M00087)
